# De Novo Triacylglycerol Biosynthesis TG(18:1(11Z)/14:1(9Z)/22:4(7Z,10Z,13Z,16Z)) (SMP0021790, PW022665)

Organism: Homo sapiens
Category: Metabolic

## Reactions and transport
1. NADH + Dihydroxyacetone phosphate + Hydrogen Ion => NAD + Glycerol 3-phosphate; catalysed by Glycerol-3-phosphate dehydrogenase [NAD(+)], cytoplasmic (GPD1)
2. Glycerol 3-phosphate + cis-Vaccenoyl-CoA => Coenzyme A + LPA(18:1(11Z)/0:0); catalysed by Glycerol-3-phosphate acyltransferase 1, mitochondrial (GPAM)
3. Myristoleoyl-CoA + LPA(18:1(11Z)/0:0) => Coenzyme A + PA(18:1(11Z)/14:1(9Z)); catalysed by 1-acyl-sn-glycerol-3-phosphate acyltransferase alpha (AGPAT1)
4. Water + PA(18:1(11Z)/14:1(9Z)) => DG(18:1(11Z)/14:1(9Z)/0:0) + Phosphate; catalysed by Phosphatidate phosphatase LPIN1 (LPIN1)
5. DG(18:1(11Z)/14:1(9Z)/0:0) + Adrenoyl-CoA => Coenzyme A + TG(18:1(11Z)/14:1(9Z)/22:4(7Z,10Z,13Z,16Z)); catalysed by Diacylglycerol O-acyltransferase 1 (DGAT1)

## Linked pathways
Glycolysis via Dihydroxyacetone phosphate

## Proteins
Glycerol-3-phosphate acyltransferase 1, mitochondrial (GPAM, Q9HCL2); Glycerol-3-phosphate dehydrogenase [NAD(+)], cytoplasmic (GPD1, P21695); 1-acyl-sn-glycerol-3-phosphate acyltransferase alpha (AGPAT1, Q99943); Diacylglycerol O-acyltransferase 1 (DGAT1, O75907); Phosphatidate phosphatase LPIN1 (LPIN1, Q14693)

## Metabolites
Adrenoyl-CoA; Coenzyme A; DG(18:1(11Z)/14:1(9Z)/0:0); Dihydroxyacetone phosphate; Glycerol 3-phosphate; Hydrogen Ion; LPA(18:1(11Z)/0:0); Myristoleoyl-CoA; NAD; NADH; PA(18:1(11Z)/14:1(9Z)); Phosphate; TG(18:1(11Z)/14:1(9Z)/22:4(7Z,10Z,13Z,16Z)); Water; cis-Vaccenoyl-CoA

## Summary
A triglyceride (TG, triacylglycerol, TAG, or triacylglyceride) is an ester derived from glycerol and three fatty acids. Triglycerides are the main constituents of body fat in humans and other animals, as well as vegetable fat. They are also present in the blood to enable the bidirectional transference of adipose fat and blood glucose from the liver, and are a major component of human skin oils. (Wikipedia) De novo biosynthesis of triglycerides is also known as the phosphatidic acid pathway, and it is mainly associated with the liver and adipose tissue. All membrane-localized enzymes are coloured dark green in the image. First, dihydroxyacetone phosphate (or glycerone phosphate) from glycolysis is used by the cytosolic enzyme glycerol-3-phosphate dehydrogenase [NAD(+)] to synthesize sn-glycerol 3-phosphate. Second, the mitochondrial outer membrane enzyme glycerol-3-phosphate acyltransferase esterifies an acyl-group to the sn-1 position of sn-glycerol 3-phosphate to form 1-acyl-sn-glycerol 3-phosphate (lysophosphatidic acid or LPA). The next three steps are localized to the endoplasmic reticulum membrane. The enzyme 1-acyl-sn-glycerol-3-phosphate acyltransferase converts LPA into phosphatidic acid (1,2-diacyl-sn-glycerol 3-phosphate) by esterifying an acyl-group to the sn-2 position of the glycerol backbone. Next, magnesium-dependent phosphatidate phosphatase catalyzes the conversion of phosphatidic acid into diacylglycerol. Last, the enzyme diacylglycerol O-acyltransferase synthesizes triacylglycerol from diacylglycerol and a fatty acyl-CoA.

## References
PMID 18238778, PMID 21873652, PMID 16214399, PMID 8944226, PMID 24549054, PMID 7772607, PMID 14702039, PMID 17974005